Cardiolipin Biosynthesis CL(12:0/15:1(11Z)/15:1(11Z)/18:1(9Z)) (SMP0006136, PW006934)

Organism: Saccharomyces cerevisiae
Category: Metabolic

Description:
The biosynthesis of cardiolipin (CL) begins in the endoplasmic reticulum. Glycerone phosphate interacts with an NADPH resulting in the release of NADP and glycerol 3-phosphate. Glycerol 3-phosphate reacts with glycerol-3-phosphate O-acyltransferase resulting in the release of 1-acyl-sn-glycerol 3-phosphate (lysophosphatidic acid or LysoPA). The resulting compound reacts with an acyl-CoA via lysophosphatidate acyltransferase, resulting in the release of a phosphatidic acid (PA or 1,2-diacyl-sn-glycerol 3-phosphate). Phosphatidic acid is transported to the mitochondrial outer membrane. Once in, it gets transported into the mitochondrial inner membrane. The phosphatidic acid reacts with cytidine triphosphate through a phosphatidate cytidyltransferase resulting in the release of a CDP-diacylglycerol (CDP-DG). The resulting compound reacts with a glycerol 3-phosphate through a CDP-diacylglycerol-glycerol-3-phosphate 3-phosphatidyltransferase resulting in the release of cytidine monophosphate and phosphatidylglycerophosphate (PGP). PGP reacts with phosphatidylglycerophosphatase GEP4 resulting in the release of phosphatidylglycerol (PG). PG reacts with a CDP-DG through a cardiolipin synthase resulting in the release of CL and cytidine monophosphate. Cardiolipin remodelling begins with the removal of an acyl chain to form 1-monolysocardiolipin (1-MLCL) via the lipase Cld1p. This is followed by the enzyme Taz1p transferring an acyl chain from a phospholipid (e.g. phosphatidylcholine) to reform cardiolipin.

Reactions:
1. Hydrogen Ion + Glycerone phosphate + NADPH => NADP + Glycerol 3-phosphate
2. (2E)-Hexadecenoyl-CoA + Glycerol 3-phosphate => Coenzyme A + 1-palmitoylglycerol 3-phosphate; catalysed by Glycerol-3-phosphate O-acyltransferase (GPT2, SCT1)
3. Palmityl-CoA + 1-palmitoylglycerol 3-phosphate => Coenzyme A + PA(12:0/15:1(11Z)); catalysed by oleoyl-CoA: lysophosphatidate acyltransferase (LOA1, ALE1, TGL4, SLC1, TGL5)
4. Transport: PA(12:0/15:1(11Z)) [Mitochondrial Outer Membrane] => PA(12:0/15:1(11Z)) [Inner Membrane]; transporter: Ups1/Mdm35p heterodimer (UPS1, MDM35)
5. Transport: PA(12:0/15:1(11Z)) [Endoplasmic Reticulum] => PA(12:0/15:1(11Z)) [Mitochondrial Outer Membrane]; transporter: ERMES COMPLEX (MMM1, MDM12, MDM10, MDM34)
6. Cytidine triphosphate + Hydrogen Ion + PA(12:0/15:1(11Z)) => CDP-DG(12:0/15:1(11Z)) + Pyrophosphate; catalysed by Phosphatidate cytidylyltransferase (CDS1, TAM41); EC 2.7.7.41
7. CDP-DG(12:0/15:1(11Z)) + Glycerol 3-phosphate => Cytidine monophosphate + PGP(16:0/16:0) + Hydrogen Ion; catalysed by CDP-diacylglycerol--glycerol-3-phosphate 3-phosphatidyltransferase (PGS1); EC 2.7.8.5
8. Water + PGP(16:0/16:0) => PG(16:0/16:0) + Phosphate; catalysed by Phosphatidylglycerophosphatase GEP4, mitochondrial (GEP4); EC 3.1.3.27
9. PG(16:0/16:0) + CDP-DG(15:1(11Z)/18:1(9Z)) => Cytidine monophosphate + Hydrogen Ion + CL(12:0/15:1(11Z)/15:1(11Z)/18:1(9Z)); catalysed by Cardiolipin synthase (CMP-forming) (CRD1); EC 2.7.8.41
10. CL(12:0/15:1(11Z)/15:1(11Z)/18:1(9Z)) => CL(12:0/15:1(11Z)/15:1(11Z)/18:1(9Z)) (the change is not specified)
11. CL(12:0/15:1(11Z)/15:1(11Z)/18:1(9Z)) => 1-MLCL(0:0/16:0/16:0/16:0); catalysed by lipase Cldp1 (CENPK1137D_3078)
12. 1-MLCL(0:0/16:0/16:0/16:0) => 2-MLCL(16:0/16:0/16:0/0:0)
13. 2-MLCL(16:0/16:0/16:0/0:0) => 2-MLCL(16:0/16:0/16:0/0:0) (the change is not specified)
14. 2-MLCL(16:0/16:0/16:0/0:0) => CL(12:0/15:1(11Z)/15:1(11Z)/18:1(9Z)); catalysed by transacylase Taz1p (CENPK1137D_1833)

Proteins:
Glycerol-3-phosphate O-acyltransferase 2 (GPT2, P36148); Glycerol-3-phosphate O-acyltransferase 1 (SCT1, P32784); acyl-CoA:lyso-phospholipid acyltransferase (ALE1, Q08548); Probable 1-acyl-sn-glycerol-3-phosphate acyltransferase (SLC1, P33333); Lipase 4 (TGL4, P36165); Lysophosphatidic acid:oleoyl-CoA acyltransferase 1 (LOA1, Q06508); Lipase 5 (TGL5, Q12043); CDP-diacylglycerol--glycerol-3-phosphate 3-phosphatidyltransferase (PGS1, P25578); Phosphatidate cytidylyltransferase, mitochondrial (TAM41, P53230); Phosphatidylglycerophosphatase GEP4, mitochondrial (GEP4, P38812); Protein UPS1, mitochondrial (UPS1, Q05776); Mitochondrial distribution and morphology protein 34 (MDM34, P53083); Phosphatidate cytidylyltransferase (CDS1, P38221); Mitochondrial distribution and morphology protein 35 (MDM35, O60200); Maintenance of mitochondrial morphology protein 1 (MMM1, P41800); Mitochondrial distribution and morphology protein 10 (MDM10, P18409); Mitochondrial distribution and morphology protein 12 (MDM12, Q92328); Cardiolipin synthase (CMP-forming) (CRD1, Q07560); lipase Cldp1 (CENPK1137D_3078, N1P9W4); transacylase Taz1p (CENPK1137D_1833, N1NWI7)

Metabolites:
(2E)-Hexadecenoyl-CoA; 1-MLCL(0:0/16:0/16:0/16:0); 1-palmitoylglycerol 3-phosphate; 2-MLCL(16:0/16:0/16:0/0:0); CDP-DG(12:0/15:1(11Z)); CDP-DG(15:1(11Z)/18:1(9Z)); CL(12:0/15:1(11Z)/15:1(11Z)/18:1(9Z)); Coenzyme A; Cytidine monophosphate; Cytidine triphosphate; Glycerol 3-phosphate; Glycerone phosphate; Hydrogen Ion; NADP; NADPH; PA(12:0/15:1(11Z)); PG(16:0/16:0); PGP(16:0/16:0); Palmityl-CoA; Phosphate; Pyrophosphate; Water